One subsystem of AGORA2 Streptococcus agalactiae STIR CD 17, a genome-scale metabolic model of Streptococcus agalactiae STIR CD 17, version 2.01: 15 reactions and 14 genes.

reaction | equation | compartment | EC | gene rule | PMID
N-Acetylglucosamine Kinase | N-acetyl-D-glucosamine + ATP -> N-acetyl-D-glucosamine 6-phosphate(2-) + ADP + H+ | cytosol | 2.7.1.59 | - | -
N-Acetylglucosamine-6-Phosphate Deacetylase | N-acetyl-D-glucosamine 6-phosphate(2-) + H2O -> Acetate + D-Glucosamine 6-phosphate | cytosol | 3.5.1.25 | M3M_RS19150 | -
Glucosamine-6-Phosphate Deaminase | D-Glucosamine 6-phosphate + H2O -> D-Fructose 6-phosphate + Ammonium | cytosol | 3.5.99.6 | M3M_RS18445 | -
Glutamine-Fructose-6-Phosphate Transaminase | D-Fructose 6-phosphate + L-glutamine -> D-Glucosamine 6-phosphate + L-glutamate | cytosol | 2.6.1.16 | 1097670.3.713.peg | -
N-acetylmannosamine 6-phosphate epimerase | N-acetyl-D-mannosamine 6-phosphate(2-) <-> N-acetyl-D-glucosamine 6-phosphate(2-) | cytosol | 5.1.3.9 | M3M_RS15630 | -
UDP-N-Acetylglucosamine Diphosphorylase | N-Acetyl-D-glucosamine 1-phosphate + H+ + UTP -> Diphosphate + UDP-N-acetyl-alpha-D-glucosamine(2-) | cytosol | 2.7.7.23 | 1097670.3.1395_5_4.peg | -
UDP-N-acetylglucosamine 2-epimerase | UDP-N-acetyl-alpha-D-glucosamine(2-) <-> UDP-N-acetyl-D-mannosamine | cytosol | 5.1.3.14 | M3M_RS19005 | -
beta-1,4-N-acetylmannosaminyltransferase | UDP-N-acetyl-D-mannosamine + Undecaprenyl diphospho N-acetyl-glucosamine <-> N-Acetyl-beta-D-mannosaminyl-1,4-N-acetyl-D- glucosaminyldiphosphoundecaprenol + H+ + UDP | cytosol | 2.4.1.187 | - | -
UDP-N-acetyl-D-glucosamine 2-epimerase (Hydrolysis) | H2O + UDP-N-acetyl-alpha-D-glucosamine(2-) <-> N-acetyl-D-mannosamine + H+ + UDP | cytosol | 3.2.1.183, 5.1.3.14, 5.1.3.7 | M3M_RS19005 | -
N-acetylneuraminate synthase | N-acetyl-D-mannosamine + H2O + Phosphoenolpyruvate -> N-acetylneuraminate + phosphate | cytosol | 2.5.1.56, 4.1.3.19 | M3M_RS19000 | -
N-Acetylneuraminate lyase | N-acetylneuraminate -> N-acetyl-D-mannosamine + Pyruvate | cytosol | 4.1.3.3 | M3M_RS15660 | -
N-Acetyl-D-Mannosamine Kinase | N-acetyl-D-mannosamine + ATP -> N-acetyl-D-mannosamine 6-phosphate(2-) + ADP + H+ | cytosol | 2.7.1.60 | M3M_RS15665 | -
CMP Sialic Acid Synthase | N-acetylneuraminate + CTP -> CMP-N-acetyl-beta-neuraminate(2-) + Diphosphate | cytosol | 2.7.7.43 | M3M_RS19015 | -
UDP-N-Acetylglucosamine 4-Epimerase | UDP-N-acetyl-alpha-D-glucosamine(2-) <-> UDP-N-acetyl-D-galactosamine(2-) | cytosol | 5.1.3.7 | M3M_RS11790 or M3M_RS12060 | -
UDP-N-acetylglucosamine 1-carboxyvinyltransferase (EC 2.5.1.7) | Phosphoenolpyruvate + UDP-N-acetyl-alpha-D-glucosamine(2-) <-> phosphate + UDP-N-acetyl-3-O-(1-carboxyvinyl)-D-glucosamine | cytosol | 2.5.1.7 | M3M_RS13795 or M3M_RS13685 | -

Genes: M3M_RS19000, M3M_RS15660, M3M_RS19150, M3M_RS15630, M3M_RS15665, M3M_RS19015, M3M_RS18445, 1097670.3.713.peg, M3M_RS19005, M3M_RS11790, M3M_RS12060, M3M_RS13795, M3M_RS13685, 1097670.3.1395_5_4.peg

Subsystem: Aminosugar metabolism